One subsystem of 1496.6008 (emmamglass/ProbioticsAndWomensHealth), a genome-scale metabolic model of Clostridioides difficile: 3 reactions and 3 genes.
The model file names no subsystems; reactions are grouped by the subsystem or pathway that their identifiers have in BiGG, VMH, KEGG or MetaCyc, so a group may be only a fragment of its pathway.
Gene identifiers with a prefix, such as mgy:MGMSRv2__3679, appear to be sequence matches in KEGG and can belong to other species.

1. 5-fluoromuconolactone lactonohydrolase, EC 3.1.1.45
   5-Fluoromuconolactone + H2O ⇌ F- + 2 H+ + Maleylacetate  (cytosol)
   Genes: mgy:MGMSRv2__3679 or pla:Plav_2252

2. 4-fluoromuconolactone lactonohydrolase, EC 3.1.1.45
   4-Fluoromuconolactone + H2O ⇌ 2 H+ + F- + Maleylacetate  (cytosol)
   Genes: mgy:MGMSRv2__3679 or pla:Plav_2252

3. 4-fluoromuconolactone lyase (decyclizing), EC 5.5.1.1
   4-Fluoromuconolactone → 3-Fluoro-cis,cis-muconate + H+  (cytosol)
   Genes: psuu:Psuf_018500

Genes: mgy:MGMSRv2__3679, pla:Plav_2252, psuu:Psuf_018500

Subsystem: Fluorobenzoate degradation